One subsystem of TRUNC_100 (petemeng/metagenomics-best-practices), a genome-scale metabolic model of an organism or community that the file does not name: 14 reactions and 4 genes.

1. Ribulose Phosphate 3 Epimerase, EC 5.1.3.1
   L-ribulose-5-phosphate ⇌ L-Xylulose 5-phosphate  (cytosol)
   Genes: TRUNC_100__k141_13204_7

2. D-ribose-5-phosphate aldose-ketose-isomerase, EC 5.3.1.6
   ribose-5-phosphate ⇌ D-Ribulose5-phosphate  (cytosol)
   Genes: TRUNC_100__k141_33607_17

3. D-Ribulose-5-phosphate 3-epimerase, EC 5.1.3.1
   D-Ribulose5-phosphate ⇌ D-Xylulose5-phosphate  (cytosol)
   Genes: TRUNC_100__k141_13204_7

4. D-Fructose 6-phosphate:D-glyceraldehyde-3-phosphate glycolaldehyde transferase, EC 2.2.1.1
   D-fructose-6-phosphate + Glyceraldehyde3-phosphate ⇌ D-Xylulose5-phosphate + D-Erythrose4-phosphate  (cytosol)
   Genes: TRUNC_100__k141_55353_12

5. Sedoheptulose-7-phosphate:D-glyceraldehyde-3-phosphate glycolaldehyde transferase, EC 2.2.1.1
   Glyceraldehyde3-phosphate + Sedoheptulose7-phosphate ⇌ ribose-5-phosphate + D-Xylulose5-phosphate  (cytosol)
   Genes: TRUNC_100__k141_55353_12

6. sedoheptulose-7-phosphate:D-glyceraldehyde-3-phosphate glycolaldehydetransferase, EC 2.2.1.1
   ribose-5-phosphate + Aminofructose 6-phosphate ⇌ Sedoheptulose7-phosphate + Iminoerythrose 4-phosphate  (cytosol)
   Genes: TRUNC_100__k141_55353_12

7. sedoheptulose-7-phosphate:D-glyceraldehyde-3-phosphate glyceronetransferase, EC 2.2.1.2
   Glyceraldehyde3-phosphate + Sedoheptulose7-phosphate ⇌ D-fructose-6-phosphate + D-Erythrose4-phosphate  (cytosol)
   Genes: TRUNC_100__k141_13204_20

8. beta-D-Fructose 6-phosphate:D-glyceraldehyde-3-phosphate glycolaldehyde transferase, EC 2.2.1.1
   Glyceraldehyde3-phosphate + 6-O-phosphonato-beta-D-fructofuranose ⇌ D-Xylulose5-phosphate + D-Erythrose4-phosphate  (cytosol)
   Genes: TRUNC_100__k141_55353_12

9. D-xylulose-5-phosphate:thiamin diphosphate glycolaldehydetransferase, EC 2.2.1.1
   TPP + D-Xylulose5-phosphate ⇌ Glyceraldehyde3-phosphate + 2-(1,2-Dihydroxyethyl)-TPP  (cytosol)
   Genes: TRUNC_100__k141_55353_12

10. Sedoheptulose-7-phosphate:D-glyceraldehyde-3-phosphate glycolaldehyde transferase, EC 2.2.1.1
   Glyceraldehyde3-phosphate + Sedoheptulose7-phosphate ⇌ D-Xylulose5-phosphate + alpha-D-Ribose 5-phosphate  (cytosol)
   Genes: TRUNC_100__k141_55353_12

11. D-ribose-5-phosphate aldose-ketose-isomerase, EC 5.3.1.6
   alpha-D-Ribose 5-phosphate ⇌ D-Ribulose5-phosphate  (cytosol)
   Genes: TRUNC_100__k141_33607_17

12. sedoheptulose-7-phosphate:D-glyceraldehyde-3-phosphate glycolaldehydetransferase, EC 2.2.1.1
   Aminofructose 6-phosphate + alpha-D-Ribose 5-phosphate ⇌ Sedoheptulose7-phosphate + Iminoerythrose 4-phosphate  (cytosol)
   Genes: TRUNC_100__k141_55353_12

13. D-Sedoheptulose-7-phosphate:thiamin diphosphate glycolaldehydetransferase, EC 2.2.1.1
   TPP + Sedoheptulose7-phosphate ⇌ ribose-5-phosphate + 2-(1,2-Dihydroxyethyl)-TPP  (cytosol)
   Genes: TRUNC_100__k141_55353_12

14. D-Sedoheptulose-7-phosphate:thiamin diphosphate glycolaldehydetransferase, EC 2.2.1.1
   TPP + Sedoheptulose7-phosphate ⇌ 2-(1,2-Dihydroxyethyl)-TPP + alpha-D-Ribose 5-phosphate  (cytosol)
   Genes: TRUNC_100__k141_55353_12

Subsystem: pentose phosphate pathway (non-oxidative branch)